Urea cycle in Staphylococcus aureus subsp aureus 21334
Subsystem of AGORA2 Staphylococcus aureus subsp aureus 21334, a genome-scale metabolic model of Staphylococcus aureus subsp aureus 21334, version 2.01. It holds 6 reactions and 7 genes.

- Acetyl-CoA + L-glutamate -> N-acetyl-L-glutamate(2-) + CoA + H+ in the cytosol. N-acetylglutamate synthase (EC 2.3.1.1), encoded by 904768.3.2531_19_1.peg or 904768.3.2531_19_1.peg.
- N(2)-acetyl-L-ornithine + H2O <-> Acetate + Ornithine in the cytosol. Acetylornithine deacetylase, reversible (EC 3.5.1.14, 3.5.1.16), encoded by 904768.3.2529_15.peg or 904768.3.501.peg.
- Carbamoyl phosphate + Ornithine <-> L-citrulline + H+ + phosphate in the cytosol. ornithine carbamoyltransferase (EC 2.1.3.3), encoded by 904768.3.332_21.peg or 904768.3.710_21.peg.
- 2-acetamido-5-oxopentanoate + NADP+ + phosphate <-> N-acetyl-L-gamma-glutamyl phosphate(3-) + H+ + NADPH in the cytosol. N-acetyl-g-glutamyl-phosphate reductase (EC 1.2.1.38), encoded by 904768.3.2532_5.peg.
- L-arginine + H2O -> Ornithine + Urea in the cytosol. Arginase (EC 3.5.3.1), encoded by SA21334_RS14395.
- S-Adenosylmethioninamine + Putrescine -> 5-Methylthioadenosine + H+ + Spermidine in the cytosol. Spermidine Synthase (EC 2.5.1.16), no gene assigned.